Generated by homology with MetaCyc database (JunGeng/Microbiota-D3), a genome-scale metabolic model of Bacteroides thetaiotaomicron: subsystems with one or two reactions (part 5 of 5)

D-threonate degradation
- 3-dehydro-4-phospho-L-erythronate + H+ => CO2 + glycerone phosphate in the system. 3-dehydro-4-phospho-D-threonate decarboxylase (EC 4.1.1.104), encoded by NP_810187.1.

L-threonate degradation
- 3-dehydro-4-phospho-L-erythronate + H+ => CO2 + glycerone phosphate in the system. 3-dehydro-4-phospho-D-threonate decarboxylase (EC 4.1.1.104), encoded by NP_810187.1.

succinate to cytochrome bd oxidase electron transfer
- oxygen + 2 UQH2 => 2 UQ + 2 H2O in the system. cytochrome bd-II terminal oxidase;cytochrome bd-I ubiquinol oxidase, encoded by NP_810122.1 or NP_810123.1.

L-isoleucine degradation I
- (S)-3-methyl-2-oxopentanoate + CoA + NAD+ <=> 2-methylbutanoyl-CoA + CO2 + NADH in the system. 2-keto-3-methyl-valerate dehydrogenase;3-methyl-2-oxopentanoate dehydrogenase (EC 1.2.1.25), encoded by NP_809224.1 or NP_810455.1.

crotonyl-CoA/ethylmalonyl-CoA/hydroxybutyryl-CoA cycle (engineered)
- 4-hydroxybutanoate + ATP + CoA => 4-hydroxybutanoyl-CoA + ADP + phosphate in the system. 4-hydroxybutyrate:CoA ligase (ADP-forming), encoded by NP_811836.1.
- (R)-methylmalonyl-CoA <=> succinyl-CoA in the system. methylmalonyl-CoA mutase (EC 5.4.99.2), encoded by NP_811003.1 or NP_811004.1.

5-nitroanthranilate degradation
- 3-fumarylpyruvate + H2O => fumarate + H+ + pyruvate in the system. 3-fumarylpyruvate hydrolase (EC 3.7.1.20), encoded by NP_812794.1. PMID 2256782.

gentisate degradation I
- 3-fumarylpyruvate + H2O => fumarate + H+ + pyruvate in the system. 3-fumarylpyruvate hydrolase (EC 3.7.1.20), encoded by NP_812794.1. PMID 2256782.

L-ascorbate degradation I (bacterial, anaerobic)
- L-ribulose 5-phosphate <=> D-xylulose 5-phosphate in the system. L-ribulose-5-phosphate 4-epimerase (EC 5.1.3.4), encoded by NP_809266.1.

L-ascorbate degradation II (bacterial, aerobic)
- L-ribulose 5-phosphate <=> D-xylulose 5-phosphate in the system. L-ribulose-5-phosphate 4-epimerase (EC 5.1.3.4), encoded by NP_809266.1.

L-lyxose degradation
- L-ribulose 5-phosphate <=> D-xylulose 5-phosphate in the system. L-ribulose-5-phosphate 4-epimerase (EC 5.1.3.4), encoded by NP_809266.1.
- beta-L-lyxopyranose <=> L-xylulose in the system. L-lyxose isomerase, encoded by NP_812675.1.

ribose phosphorylation
- ATP + D-Ribose => ADP + ribose-5-phosphate + H+ in the system. ribokinase (EC 2.7.1.15), encoded by NP_811715.1 or NP_811716.1.

5,6-dimethylbenzimidazole biosynthesis I (aerobic)
- ATP + riboflavin => ADP + FMN + H+ in the system. riboflavin kinase (EC 2.7.1.26), encoded by NP_811456.1.

roseoflavin biosynthesis
- ATP + riboflavin => ADP + FMN + H+ in the system. riboflavin kinase (EC 2.7.1.26), encoded by NP_811456.1.

D-arabitol degradation
- ATP + D-xylulose => ADP + H+ + D-xylulose 5-phosphate in the system. D-xylulokinase;xylulose kinase;D-xyulokinase;D-xylulose kinase (EC 2.7.1.17), encoded by NP_809705.1 or NP_813334.1.

D-xylose degradation I
- Xylose <=> D-xylulose in the system. D-xylose isomerase (EC 5.3.1.5), encoded by NP_809706.1.
- ATP + D-xylulose => ADP + H+ + D-xylulose 5-phosphate in the system. D-xylulokinase;xylulose kinase;D-xyulokinase;D-xylulose kinase (EC 2.7.1.17), encoded by NP_809705.1 or NP_813334.1.

xylitol degradation
- ATP + D-xylulose => ADP + H+ + D-xylulose 5-phosphate in the system. D-xylulokinase;xylulose kinase;D-xyulokinase;D-xylulose kinase (EC 2.7.1.17), encoded by NP_809705.1 or NP_813334.1.

xanthine and xanthosine salvage
- phosphate + xanthosine => alpha-D-ribose-1-phosphate + xanthine in the system. xanthosine phosphorylase;purine nucleoside phosphorylase (EC 2.4.2.1), encoded by NP_810794.1. PMID 11337031, 12180982.

pyrimidine ribonucleosides degradation
- phosphate + uridine <=> alpha-D-ribose-1-phosphate + uracil in the system. uridine phosphorylase (EC 2.4.2.2, 2.4.2.3), encoded by NP_813465.1.

UDP-alpha-D-glucuronate biosynthesis (from UDP-glucose)
- UDP-alpha-D-glucose + 2 NAD+ + H2O => 2 NADH + 3 H+ + UDP-alpha-D-glucuronate in the system. UDP-glucose 6-dehydrogenase;UDP-glucose dehydrogenase (EC 1.1.1.22), encoded by NP_809292.1 or NP_809512.1 or NP_809742.1 or NP_810254.1.

UDP-N-acetyl-alpha-D-mannosaminouronate biosynthesis
- UDP-N-acetyl-alpha-D-glucosamine <=> UDP-N-acetyl-alpha-D-mannosamine in the system. UDP-N-acetylglucosamine 2-epimerase;UDP-N-acetyl glucosamine 2-epimerase (EC 5.1.3.14), encoded by NP_809514.1 or NP_811856.1.
- 2 NAD+ + UDP-N-acetyl-alpha-D-mannosamine + H2O => 2 NADH + 3 H+ + UDP-N-acetyl-alpha-D-mannosaminuronate in the system. UDP-N-acetyl-D-mannosamine dehydrogenase (EC 1.1.1.336), encoded by NP_809515.1 or NP_811857.1.

UDP-alpha-D-galactose biosynthesis
- UDP-alpha-D-glucose <=> UDP-alpha-D-galactose in the system. UDP-glucose 4-epimerase;UDP-galactose 4-epimerase;UDP-D-glucose/UDP-D-galactose 4-epimerase;UDP-glucose-4-epimerase (EC 5.1.3.2), encoded by NP_809536.1.

colanic acid building blocks biosynthesis
- UDP-alpha-D-glucose <=> UDP-alpha-D-galactose in the system. UDP-glucose 4-epimerase;UDP-galactose 4-epimerase;UDP-D-glucose/UDP-D-galactose 4-epimerase;UDP-glucose-4-epimerase (EC 5.1.3.2), encoded by NP_809536.1.

mycolyl-arabinogalactan-peptidoglycan complex biosynthesis
- UDP-alpha-D-glucose <=> UDP-alpha-D-galactose in the system. UDP-glucose 4-epimerase;UDP-galactose 4-epimerase;UDP-D-glucose/UDP-D-galactose 4-epimerase;UDP-glucose-4-epimerase (EC 5.1.3.2), encoded by NP_809536.1.

superpathway of UDP-glucose-derived O-antigen building blocks biosynthesis
- UDP-alpha-D-glucose <=> UDP-alpha-D-galactose in the system. UDP-glucose 4-epimerase;UDP-galactose 4-epimerase;UDP-D-glucose/UDP-D-galactose 4-epimerase;UDP-glucose-4-epimerase (EC 5.1.3.2), encoded by NP_809536.1.

UDP-N-acetyl-D-galactosamine biosynthesis I
- UDP-N-acetyl-alpha-D-glucosamine <=> UDP-N-acetyl-alpha-D-galactosamine in the system. UDP-N-acetylglucosamine C4-epimerase;UDP-N-acetylgalactosamine 4-epimerase;UDP-N-acetylglucosamine 4-epimerase;UDP-N-acetylglucosamine 4'-epimerase;UDP-N-acetyl-glucosamine 4-epimerase (EC 5.1.3.7), encoded by NP_809536.1.

UDP-alpha-D-xylose biosynthesis
- H+ + UDP-alpha-D-glucuronate => CO2 + UDP-alpha-D-xylose in the system. UDP-glucuronate decarboxylase;UDP-D-xylose synthase;UDP-xylose synthase (EC 4.1.1.35), encoded by NP_809972.1.

L-ascorbate biosynthesis V
- UDP-alpha-D-glucuronate <=> UDP-alpha-D-galacturonate in the system. UDP-glucuronate 4-epimerase;UDP-D-glucuronic acid 4-epimerase (EC 5.1.3.6), encoded by NP_809293.1 or NP_809513.1 or NP_810255.1.

UDP-alpha-D-galacturonate biosynthesis I (from UDP-D-glucuronate)
- UDP-alpha-D-glucuronate <=> UDP-alpha-D-galacturonate in the system. UDP-glucuronate 4-epimerase;UDP-D-glucuronic acid 4-epimerase (EC 5.1.3.6), encoded by NP_809293.1 or NP_809513.1 or NP_810255.1.

propane degradation I
- propan-2-ol + NAD+ <=> acetone + NADH + H+ in the system. isopropanol dehydrogenase;propan-2-ol dehydrogenase, encoded by NP_813423.1.

propane degradation II
- propan-2-ol + NAD+ <=> acetone + NADH + H+ in the system. isopropanol dehydrogenase;propan-2-ol dehydrogenase, encoded by NP_813423.1.

2,5-xylenol and 3,5-xylenol degradation
- (R)-citramalate <=> citraconate + H2O in the system. (R)-2-methylmalate hydro-lyase (2-methylmaleate-forming) (EC 4.2.1.35), encoded by NP_810772.1.

NAD biosynthesis from 2-amino-3-carboxymuconate semialdehyde
- 2 H+ + 5-phospho-alpha-D-ribose 1-diphosphate + quinolinate => CO2 + beta-nicotinate D-ribonucleotide + diphosphate in the system. quinolinate phosphoribosyl transferase (decarboxylating);quinolinate phosphoribosyltransferase (decarboxylating);nicotinate-nucleotide pyrophosphorylase (EC 2.4.2.19), encoded by NP_810473.1.
- ATP + nicotinate adenine dinucleotide + L-glutamine + H2O => AMP + L-glutamate + NAD+ + diphosphate + H+ in the system. glutamine-dependent NAD(+) synthetase;glutamine-dependent NAD synthase;NAD synthetase (glutamine dependent);NAD+ synthetase, glutamine dependent (EC 6.3.5.1), encoded by NP_809118.1.

rutin degradation
- quercetin + oxygen => 2-protocatechuoylphloroglucinolcarboxylate + carbon monoxide in the system. quercetin 2,3-dioxygenase (EC 1.13.11.24), encoded by NP_809100.1 or NP_810489.1.

pyruvate fermentation to ethanol I
- acetyl-CoA + formate <=> CoA + pyruvate in the system. pyruvate formate-lyase;pyruvate formate lyase (EC 2.3.1.54), encoded by NP_813649.1.

sucrose degradation V (sucrose alpha-glucosidase)
- D-glyceraldehyde 3-phosphate <=> glycerone phosphate in the system. triose phosphate isomerase;D-glyceraldehyde-3-phosphate aldose-ketose-isomerase;triosephosphate isomerase;triose-phosphate isomerase (EC 5.3.1.1), encoded by NP_812840.1.

Methanobacterium thermoautotrophicum biosynthetic metabolism
- ATP + hydrogencarbonate + pyruvate => ADP + oxaloacetate + H+ + phosphate in the system. pyruvate carboxylase (EC 6.4.1.1), encoded by NP_810109.1 or NP_810362.1 or NP_810610.1 or NP_810828.1.

L-arginine degradation VI (arginase 2 pathway)
- (S)-1-pyrroline-5-carboxylate + NADH-P-OR-NOP + 2 H+ => NAD(P)+ + L-proline in the system. pyrroline-5-carboxylate reductase;PCA reductase (EC 1.5.1.2), encoded by NP_810815.1 or NP_812668.1.

L-ornithine degradation II (Stickland reaction)
- (S)-1-pyrroline-5-carboxylate + NADH-P-OR-NOP + 2 H+ => NAD(P)+ + L-proline in the system. pyrroline-5-carboxylate reductase;PCA reductase (EC 1.5.1.2), encoded by NP_810815.1 or NP_812668.1.

L-proline biosynthesis II (from arginine)
- (S)-1-pyrroline-5-carboxylate + NADH-P-OR-NOP + 2 H+ => NAD(P)+ + L-proline in the system. pyrroline-5-carboxylate reductase;PCA reductase (EC 1.5.1.2), encoded by NP_810815.1 or NP_812668.1.

4-amino-2-methyl-5-diphosphomethylpyrimidine biosynthesis
- 5-amino-1-(5-phospho-beta-D-ribosyl)imidazole + S-Adenosyl-L-methionine => 4-amino-2-methyl-5-(phosphooxymethyl)pyrimidine + carbon monoxide + 5'-deoxyadenosine + formate + L-methionine + 3 H+ in the system. phosphomethylpyrimidine synthase (EC 4.1.99.17), encoded by NP_809563.1.

L-cysteine biosynthesis IX (Trichomonas vaginalis)
- 2-oxoglutarate + 3-phospho-L-serine <=> 3-phosphooxypyruvate + L-glutamate in the system. phosphoserine transaminase;phosphoserine aminotransferase;3-phosphoserine aminotransferase (EC 2.6.1.52), encoded by NP_810066.1.
- 3-phospho-D-glycerate + NAD+ <=> 3-phosphooxypyruvate + NADH + H+ in the system. D-3-phosphoglycerate dehydrogenase (EC 1.1.1.95), encoded by NP_810065.1.

PRPP biosynthesis
- ATP + ribose-5-phosphate <=> AMP + H+ + 5-phospho-alpha-D-ribose 1-diphosphate in the system. ribose-phosphate pyrophosphokinase;ribose-phosphate diphosphokinase (EC 2.7.6.1), encoded by NP_809661.1.

4-amino-2-methyl-5-diphosphomethylpyrimidine biosynthesis (yeast)
- 5-phospho-beta-D-ribosylamine + L-glutamate + diphosphate <=> L-glutamine + 5-phospho-alpha-D-ribose 1-diphosphate + H2O in the system. amidophosphoribosyltransferase;phosphoribosylpyrophosphate amidotransferase (EC 2.4.2.14), encoded by NP_813493.1.
- oxygen + pyridoxine 5'-phosphate => hydrogen peroxide + pyridoxal 5'-phosphate in the system. pyridoxine 5'-phosphate oxidase II;pyridoxine-5'-phosphate oxidase (EC 1.4.3.5), encoded by NP_810490.1.

heme b biosynthesis I (aerobic)
- ferroheme b + 2 H+ <=> Fe2+ + protoporphyrin IX in the system. protoporphyrin ferrochelatase;deferrochelatase (EC 4.99.1.1), encoded by NP_810132.1.

superpathway of heme b biosynthesis from uroporphyrinogen-III
- ferroheme b + 2 H+ <=> Fe2+ + protoporphyrin IX in the system. protoporphyrin ferrochelatase;deferrochelatase (EC 4.99.1.1), encoded by NP_810132.1.

L-threonine biosynthesis
- O-phospho-L-homoserine + H2O => phosphate + L-threonine in the system. threonine synthase (EC 4.2.3.1), encoded by NP_811314.1.

gadusol biosynthesis
- 2-epi-5-epi-valiolone + NAD+ => desmethyl gadusol + NADH + H+ in the system. 2-epi-5-epi-valiolone dehydrogenase, encoded by NP_811752.1.
- desmethyl gadusol + S-Adenosyl-L-methionine => S-adenosyl-L-homocysteine + gadusol + H+ in the system. desmethyl gadusol O-methyltransferase, encoded by NP_811752.1.

thiamine diphosphate biosynthesis IV (eukaryotes)
- 4-amino-2-methyl-5-(diphosphooxymethyl)pyrimidine + H+ + 4-methyl-5-(2-phosphooxyethyl)thiazole => diphosphate + thiamine phosphate in the system. TMP diphosphorylase;thiamine-phosphate diphosphorylase;thiamine monophosphate pyrophosphorylase;thiamine phosphate synthase (EC 2.5.1.3), encoded by NP_809565.1.

thiamine formation from pyrithiamine and oxythiamine (yeast)
- 4-amino-2-methyl-5-(diphosphooxymethyl)pyrimidine + H+ + 4-methyl-5-(2-phosphooxyethyl)thiazole => diphosphate + thiamine phosphate in the system. TMP diphosphorylase;thiamine-phosphate diphosphorylase;thiamine monophosphate pyrophosphorylase;thiamine phosphate synthase (EC 2.5.1.3), encoded by NP_809565.1.

thiamine salvage II
- 4-amino-2-methyl-5-(diphosphooxymethyl)pyrimidine + H+ + 4-methyl-5-(2-phosphooxyethyl)thiazole => diphosphate + thiamine phosphate in the system. TMP diphosphorylase;thiamine-phosphate diphosphorylase;thiamine monophosphate pyrophosphorylase;thiamine phosphate synthase (EC 2.5.1.3), encoded by NP_809565.1.
- ATP + thiamine phosphate => ADP + thiamine diphosphate in the system. thiamine-monophosphate kinase;thiamine monophosphate kinase (EC 2.7.4.16), encoded by NP_810795.1.

thiamine salvage IV (yeast)
- 4-amino-2-methyl-5-(diphosphooxymethyl)pyrimidine + H+ + 4-methyl-5-(2-phosphooxyethyl)thiazole => diphosphate + thiamine phosphate in the system. TMP diphosphorylase;thiamine-phosphate diphosphorylase;thiamine monophosphate pyrophosphorylase;thiamine phosphate synthase (EC 2.5.1.3), encoded by NP_809565.1.

thiamine diphosphate biosynthesis I (E. coli)
- ATP + thiamine phosphate => ADP + thiamine diphosphate in the system. thiamine-monophosphate kinase;thiamine monophosphate kinase (EC 2.7.4.16), encoded by NP_810795.1.

thiamine salvage I
- ATP + thiamine phosphate => ADP + thiamine diphosphate in the system. thiamine-monophosphate kinase;thiamine monophosphate kinase (EC 2.7.4.16), encoded by NP_810795.1.

p-HBAD biosynthesis
- GDP-beta-L-fucose + O-methyl-4-O-[alpha-L-rhamnopyranosyl-(1rarr3)-2-O-methyl-alpha-L-rhamnopyranosyl]-hydroxybenzoate => O-methyl-4-O-[alpha-L-fucopyranosyl-(1rarr3)-alpha-L-rhamnopyranosyl-(1rarr3)-2-O-methyl-alpha-L-rhamnopyranosyl]-hydroxybenzoate + GDP + H+ in the system. O-methyl-4-O-[alpha-L-rhamnopyranosyl-(1rarr3)-2-O-methyl-alpha-L-rhamnopyranosyl]-hydroxybenzoate fucosyltransferase, encoded by NP_811859.1.

pyridoxal 5'-phosphate salvage I
- oxygen + pyridoxine 5'-phosphate => hydrogen peroxide + pyridoxal 5'-phosphate in the system. pyridoxine 5'-phosphate oxidase II;pyridoxine-5'-phosphate oxidase (EC 1.4.3.5), encoded by NP_810490.1.
- oxygen + pyridoxamine 5'-phosphate + H2O => ammonium + hydrogen peroxide + pyridoxal 5'-phosphate in the system. pyridoxamine 5'-phosphate oxidase;pyridoxine-5'-phosphate oxidase;pyridoxiamine 5'- phosphate oxidase (EC 1.4.3.5), encoded by NP_810490.1.

pyridoxal 5'-phosphate salvage II (plants)
- oxygen + pyridoxine 5'-phosphate => hydrogen peroxide + pyridoxal 5'-phosphate in the system. pyridoxine 5'-phosphate oxidase II;pyridoxine-5'-phosphate oxidase (EC 1.4.3.5), encoded by NP_810490.1.
- oxygen + pyridoxamine 5'-phosphate + H2O => ammonium + hydrogen peroxide + pyridoxal 5'-phosphate in the system. pyridoxamine 5'-phosphate oxidase;pyridoxine-5'-phosphate oxidase;pyridoxiamine 5'- phosphate oxidase (EC 1.4.3.5), encoded by NP_810490.1.

dimycocerosyl triglycosyl phenolphthiocerol biosynthesis
- GDP-beta-L-fucose + CPD-18681 => CPD-18682 + GDP + H+ in the system. [alpha-L-rhamnopyranosyl-(1rarr3)-2-O-methyl-alpha-L-rhamnopyranosyl] dimycocerosyl phenol-phthiocerol fucosyltransferase, encoded by NP_811859.1.

D-galactosamine and N-acetyl-D-galactosamine degradation
- ATP + D-tagatofuranose 6-phosphate => ADP + H+ + D-tagatofuranose 1,6-bisphosphate in the system. 6-phosphotagatose kinase;D-tagatose-6-phosphate kinase (EC 2.7.1.144), encoded by NP_812268.1.
- D-tagatofuranose 1,6-bisphosphate => glycerone phosphate + D-glyceraldehyde 3-phosphate in the system. tagatose-1,6-bisphosphate aldolase;D-tagatose-1,6-bisphosphate aldolase;D-tagatose-1,6-diphosphate aldolase (EC 4.1.2.40), encoded by NP_810604.1.

N-acetyl-D-galactosamine degradation
- ATP + D-tagatofuranose 6-phosphate => ADP + H+ + D-tagatofuranose 1,6-bisphosphate in the system. 6-phosphotagatose kinase;D-tagatose-6-phosphate kinase (EC 2.7.1.144), encoded by NP_812268.1.
- D-tagatofuranose 1,6-bisphosphate => glycerone phosphate + D-glyceraldehyde 3-phosphate in the system. tagatose-1,6-bisphosphate aldolase;D-tagatose-1,6-bisphosphate aldolase;D-tagatose-1,6-diphosphate aldolase (EC 4.1.2.40), encoded by NP_810604.1.

galactitol degradation
- ATP + D-tagatofuranose 6-phosphate => ADP + H+ + D-tagatofuranose 1,6-bisphosphate in the system. 6-phosphotagatose kinase;D-tagatose-6-phosphate kinase (EC 2.7.1.144), encoded by NP_812268.1.
- D-tagatofuranose 1,6-bisphosphate => glycerone phosphate + D-glyceraldehyde 3-phosphate in the system. tagatose-1,6-bisphosphate aldolase;D-tagatose-1,6-bisphosphate aldolase;D-tagatose-1,6-diphosphate aldolase (EC 4.1.2.40), encoded by NP_810604.1.

lactose and galactose degradation I
- ATP + D-tagatofuranose 6-phosphate => ADP + H+ + D-tagatofuranose 1,6-bisphosphate in the system. 6-phosphotagatose kinase;D-tagatose-6-phosphate kinase (EC 2.7.1.144), encoded by NP_812268.1.
- D-tagatofuranose 1,6-bisphosphate => glycerone phosphate + D-glyceraldehyde 3-phosphate in the system. tagatose-1,6-bisphosphate aldolase;D-tagatose-1,6-bisphosphate aldolase;D-tagatose-1,6-diphosphate aldolase (EC 4.1.2.40), encoded by NP_810604.1.

ethylene biosynthesis III (microbes)
- 2 H+ + 2 superoxide => hydrogen peroxide + oxygen in the system. superoxide dismutase (EC 1.15.1.1), encoded by NP_809568.1.

UDP-alpha-D-glucose biosynthesis I
- alpha-D-glucopyranose 1-phosphate <=> D-glucose-6-phosphate in the system. phosphoglucomutase;alpha-phosphoglucomutase (EC 5.4.2.2), encoded by NP_810461.1.

chitin biosynthesis
- alpha-D-glucopyranose 1-phosphate <=> D-glucose-6-phosphate in the system. phosphoglucomutase;alpha-phosphoglucomutase (EC 5.4.2.2), encoded by NP_810461.1.
- D-glucose-6-phosphate <=> beta-D-fructofuranose 6-phosphate in the system. phosphohexose isomerase;phosphoglucose isomerase;glucose-6-phosphate isomerase;Glucose-6-phosphate isomerase;glucose 6-phosphate isomerase (EC 5.3.1.9), encoded by NP_811037.1.

glycogen biosynthesis I (from ADP-D-Glucose)
- alpha-D-glucopyranose 1-phosphate <=> D-glucose-6-phosphate in the system. phosphoglucomutase;alpha-phosphoglucomutase (EC 5.4.2.2), encoded by NP_810461.1.

glycogen biosynthesis III (from alpha-maltose 1-phosphate)
- alpha-D-glucopyranose 1-phosphate <=> D-glucose-6-phosphate in the system. phosphoglucomutase;alpha-phosphoglucomutase (EC 5.4.2.2), encoded by NP_810461.1.

glycogen degradation II
- alpha-D-glucopyranose 1-phosphate <=> D-glucose-6-phosphate in the system. phosphoglucomutase;alpha-phosphoglucomutase (EC 5.4.2.2), encoded by NP_810461.1.

starch biosynthesis
- alpha-D-glucopyranose 1-phosphate <=> D-glucose-6-phosphate in the system. phosphoglucomutase;alpha-phosphoglucomutase (EC 5.4.2.2), encoded by NP_810461.1.
- D-glucose-6-phosphate <=> beta-D-fructofuranose 6-phosphate in the system. phosphohexose isomerase;phosphoglucose isomerase;glucose-6-phosphate isomerase;Glucose-6-phosphate isomerase;glucose 6-phosphate isomerase (EC 5.3.1.9), encoded by NP_811037.1.

starch degradation III
- alpha-D-glucopyranose 1-phosphate <=> D-glucose-6-phosphate in the system. phosphoglucomutase;alpha-phosphoglucomutase (EC 5.4.2.2), encoded by NP_810461.1.

starch degradation V
- alpha-D-glucopyranose 1-phosphate <=> D-glucose-6-phosphate in the system. phosphoglucomutase;alpha-phosphoglucomutase (EC 5.4.2.2), encoded by NP_810461.1.

sucrose degradation II (sucrose synthase)
- alpha-D-glucopyranose 1-phosphate <=> D-glucose-6-phosphate in the system. phosphoglucomutase;alpha-phosphoglucomutase (EC 5.4.2.2), encoded by NP_810461.1.
- D-glucose-6-phosphate <=> beta-D-fructofuranose 6-phosphate in the system. phosphohexose isomerase;phosphoglucose isomerase;glucose-6-phosphate isomerase;Glucose-6-phosphate isomerase;glucose 6-phosphate isomerase (EC 5.3.1.9), encoded by NP_811037.1.

sucrose degradation IV (sucrose phosphorylase)
- alpha-D-glucopyranose 1-phosphate <=> D-glucose-6-phosphate in the system. phosphoglucomutase;alpha-phosphoglucomutase (EC 5.4.2.2), encoded by NP_810461.1.
- D-glucose-6-phosphate <=> beta-D-fructofuranose 6-phosphate in the system. phosphohexose isomerase;phosphoglucose isomerase;glucose-6-phosphate isomerase;Glucose-6-phosphate isomerase;glucose 6-phosphate isomerase (EC 5.3.1.9), encoded by NP_811037.1.

assimilatory sulfate reduction II
- ATP + H+ + sulfate <=> adenosine 5'-phosphosulfate + diphosphate in the system. sulfate adenylyltransferase;ATP sulfurylase (EC 2.7.7.4), encoded by NP_809327.1 or NP_809328.1.

assimilatory sulfate reduction III
- ATP + H+ + sulfate <=> adenosine 5'-phosphosulfate + diphosphate in the system. sulfate adenylyltransferase;ATP sulfurylase (EC 2.7.7.4), encoded by NP_809327.1 or NP_809328.1.

dissimilatory sulfate reduction I (to hydrogen sufide))
- ATP + H+ + sulfate <=> adenosine 5'-phosphosulfate + diphosphate in the system. sulfate adenylyltransferase;ATP sulfurylase (EC 2.7.7.4), encoded by NP_809327.1 or NP_809328.1.

dissimilatory sulfate reduction II (to thiosulfate)
- ATP + H+ + sulfate <=> adenosine 5'-phosphosulfate + diphosphate in the system. sulfate adenylyltransferase;ATP sulfurylase (EC 2.7.7.4), encoded by NP_809327.1 or NP_809328.1.

sulfite oxidation III
- ATP + H+ + sulfate <=> adenosine 5'-phosphosulfate + diphosphate in the system. sulfate adenylyltransferase;ATP sulfurylase (EC 2.7.7.4), encoded by NP_809327.1 or NP_809328.1.

FR-900098 and FR-33289 antibiotics biosynthesis
- phosphoenolpyruvate + H+ <=> 3-phosphonopyruvate in the system. phosphoenolpyruvate phosphomutase;phosphoenolpyruvate mutase (EC 5.4.2.9), encoded by NP_810633.1.

peptidoglycan biosynthesis I (meso-diaminopimelate containing)
- UDP-N-acetyl-alpha-D-muramoyl-L-alanyl-gamma-D-glutamyl-meso-2,6-diaminopimeloyl-D-alanyl-D-alanine + di-trans,octa-cis-undecaprenyl phosphate => undecaprenyldiphospho-N-acetylmuramoyl-L-alanyl-gamma-D-glutamyl-meso-2,6-diaminopimeloyl-D-alanyl-D-alanine + UMP in the system. phospho-N-acetylmuramoyl-pentapeptide-transferase (EC 2.7.8.13), encoded by NP_812363.1.
- undecaprenyldiphospho-N-acetylmuramoyl-L-alanyl-gamma-D-glutamyl-meso-2,6-diaminopimeloyl-D-alanyl-D-alanine + UDP-N-acetyl-alpha-D-glucosamine <=> ditrans,octacis-undecaprenyldiphospho-[(N-acetyl-beta-D-glucosaminyl)-(1,4)-]-N-acetyl-alpha-D-muramoyl-L-alanyl-gamma-D-glutamyl-meso-2,6-diaminopimeloyl-D-alanyl-D-alanine + H+ + UDP in the system. N-acetylglucosaminyl transferase (EC 2.4.1.227), encoded by NP_812360.1.

sulfoacetaldehyde degradation I
- acetyl-CoA + phosphate <=> acetyl phosphate + CoA in the system. phosphate acetyltransferase;phosphotransacetylase (EC 2.3.1.8), encoded by NP_812603.1.

sulfolactate degradation II
- acetyl-CoA + phosphate <=> acetyl phosphate + CoA in the system. phosphate acetyltransferase;phosphotransacetylase (EC 2.3.1.8), encoded by NP_812603.1.

D-sorbitol biosynthesis I
- D-glucose-6-phosphate <=> beta-D-fructofuranose 6-phosphate in the system. phosphohexose isomerase;phosphoglucose isomerase;glucose-6-phosphate isomerase;Glucose-6-phosphate isomerase;glucose 6-phosphate isomerase (EC 5.3.1.9), encoded by NP_811037.1.

sucrose biosynthesis III
- D-glucose-6-phosphate <=> beta-D-fructofuranose 6-phosphate in the system. phosphohexose isomerase;phosphoglucose isomerase;glucose-6-phosphate isomerase;Glucose-6-phosphate isomerase;glucose 6-phosphate isomerase (EC 5.3.1.9), encoded by NP_811037.1.

coenzyme A biosynthesis II (eukaryotic)
- H+ + (R)-4'-phosphopantothenoyl-L-cysteine => CO2 + 4'-phosphopantetheine in the system. phosphopantothenoylcysteine decarboxylase;4'-phosphopantothenoylcysteine decarboxylase (EC 4.1.1.36), encoded by NP_810275.1.
- ATP + 4'-phosphopantetheine + H+ => 3'-dephospho-CoA + diphosphate in the system. 4'-phosphopantetheine adenylyltransferase;pantetheine-phosphate adenylyltransferase;4'-phosphopantotheine adenylyltransferase (EC 2.7.7.3), encoded by NP_811946.1.

D-cycloserine biosynthesis
- acetyl-CoA + L-serine => O-acetyl-L-serine + CoA in the system. serine acetyltransferase;serine O-acetyltransferase (EC 2.3.1.30), encoded by NP_812168.1.

L-cysteine biosynthesis VII (from S-sulfo-L-cysteine)
- acetyl-CoA + L-serine => O-acetyl-L-serine + CoA in the system. serine acetyltransferase;serine O-acetyltransferase (EC 2.3.1.30), encoded by NP_812168.1.

seleno-amino acid biosynthesis (plants)
- acetyl-CoA + L-serine => O-acetyl-L-serine + CoA in the system. serine acetyltransferase;serine O-acetyltransferase (EC 2.3.1.30), encoded by NP_812168.1.

2'-deoxymugineic acid phytosiderophore biosynthesis
- ATP + L-methionine + H2O => diphosphate + phosphate + S-Adenosyl-L-methionine in the system. methionine adenosyltransferase;S-adenosylmethionine synthetase;S-adenosylmethionine synthase (EC 2.5.1.6), encoded by NP_812131.1.

S-adenosyl-L-methionine biosynthesis
- ATP + L-methionine + H2O => diphosphate + phosphate + S-Adenosyl-L-methionine in the system. methionine adenosyltransferase;S-adenosylmethionine synthetase;S-adenosylmethionine synthase (EC 2.5.1.6), encoded by NP_812131.1.

ethylene biosynthesis I (plants)
- ATP + L-methionine + H2O => diphosphate + phosphate + S-Adenosyl-L-methionine in the system. methionine adenosyltransferase;S-adenosylmethionine synthetase;S-adenosylmethionine synthase (EC 2.5.1.6), encoded by NP_812131.1.

omega-sulfo-II-dihydromenaquinone-9 biosynthesis
- omega-hydroxy-beta-dihydromenaquinone-9 + 3'-phosphoadenylyl-sulfate => adenosine 3',5'-bisphosphate + omega-sulfo-beta-dihydromenaquinone-9 + H+ in the system. omega-hydroxy-beta-dihydromenaquinone-9  sulfotransferase, encoded by NP_809329.1. PMID 18928249.

NAD salvage pathway II (PNC IV cycle)
- beta-nicotinamide D-ribonucleotide + H2O => ammonium + beta-nicotinate D-ribonucleotide in the system. NMN amidohydrolase (EC 3.5.1.42), encoded by NP_809830.1.
- ATP + nicotinate adenine dinucleotide + L-glutamine + H2O => AMP + L-glutamate + NAD+ + diphosphate + H+ in the system. glutamine-dependent NAD(+) synthetase;glutamine-dependent NAD synthase;NAD synthetase (glutamine dependent);NAD+ synthetase, glutamine dependent (EC 6.3.5.1), encoded by NP_809118.1.

NAD salvage pathway I (PNC VI cycle)
- ATP + nicotinate + 5-phospho-alpha-D-ribose 1-diphosphate + H2O => ADP + beta-nicotinate D-ribonucleotide + diphosphate + phosphate in the system. nicotinate phosphoribosyltransferase;nicotinate phosphoribosyl transferase (EC 6.3.4.21), encoded by NP_810826.1.
- ATP + nicotinate adenine dinucleotide + L-glutamine + H2O => AMP + L-glutamate + NAD+ + diphosphate + H+ in the system. glutamine-dependent NAD(+) synthetase;glutamine-dependent NAD synthase;NAD synthetase (glutamine dependent);NAD+ synthetase, glutamine dependent (EC 6.3.5.1), encoded by NP_809118.1.

NAD salvage pathway V (PNC V cycle)
- ATP + nicotinate + 5-phospho-alpha-D-ribose 1-diphosphate + H2O => ADP + beta-nicotinate D-ribonucleotide + diphosphate + phosphate in the system. nicotinate phosphoribosyltransferase;nicotinate phosphoribosyl transferase (EC 6.3.4.21), encoded by NP_810826.1.
- ATP + nicotinate adenine dinucleotide + L-glutamine + H2O => AMP + L-glutamate + NAD+ + diphosphate + H+ in the system. glutamine-dependent NAD(+) synthetase;glutamine-dependent NAD synthase;NAD synthetase (glutamine dependent);NAD+ synthetase, glutamine dependent (EC 6.3.5.1), encoded by NP_809118.1.

aliphatic glucosinolate biosynthesis, side chain elongation cycle
- Amino-Acids-20 + 6-(methylsulfanyl)-2-oxohexanoate <=> 2-Oxo-carboxylates + L-dihomomethionine in the system. 2-oxo-6-methylthiohexanoate aminotransferase, encoded by NP_812803.1.

NAD phosphorylation and dephosphorylation
- ATP + NAD+ => ADP + NADP+ + H+ in the system. NAD kinase;NAD(+) kinase (EC 2.7.1.23), encoded by NP_812828.1.

NAD phosphorylation and transhydrogenation
- ATP + NAD+ => ADP + NADP+ + H+ in the system. NAD kinase;NAD(+) kinase (EC 2.7.1.23), encoded by NP_812828.1.

N-acetylglucosamine degradation II
- ATP + N-Acetyl-D-glucosamine => ADP + N-Acetyl-D-glucosamine 6-phosphate + H+ in the system. N-acetylglucosamine kinase;N-acetyl-D-glucosamine kinase (EC 2.7.1.59), encoded by NP_809346.1 or NP_811406.1.

1D-myo-inositol hexakisphosphate biosynthesis III (Spirodela polyrrhiza)
- D-glucose-6-phosphate => 1D-myo-inositol 3-monophosphate in the system. inositol-3-phosphate synthase;inositol-1-phosphate synthase;1L-inositol 1-phosphate synthase;myo-inositol-3-monophosphate synthase (EC 5.5.1.4), encoded by NP_810439.1.

1D-myo-inositol hexakisphosphate biosynthesis IV (Dictyostelium)
- D-glucose-6-phosphate => 1D-myo-inositol 3-monophosphate in the system. inositol-3-phosphate synthase;inositol-1-phosphate synthase;1L-inositol 1-phosphate synthase;myo-inositol-3-monophosphate synthase (EC 5.5.1.4), encoded by NP_810439.1.

di-myo-inositol phosphate biosynthesis
- D-glucose-6-phosphate => 1D-myo-inositol 3-monophosphate in the system. inositol-3-phosphate synthase;inositol-1-phosphate synthase;1L-inositol 1-phosphate synthase;myo-inositol-3-monophosphate synthase (EC 5.5.1.4), encoded by NP_810439.1.

mycothiol biosynthesis
- D-glucose-6-phosphate => 1D-myo-inositol 3-monophosphate in the system. inositol-3-phosphate synthase;inositol-1-phosphate synthase;1L-inositol 1-phosphate synthase;myo-inositol-3-monophosphate synthase (EC 5.5.1.4), encoded by NP_810439.1.

myo-inositol biosynthesis
- D-glucose-6-phosphate => 1D-myo-inositol 3-monophosphate in the system. inositol-3-phosphate synthase;inositol-1-phosphate synthase;1L-inositol 1-phosphate synthase;myo-inositol-3-monophosphate synthase (EC 5.5.1.4), encoded by NP_810439.1.

phosphatidylinositol biosynthesis I (bacteria)
- D-glucose-6-phosphate => 1D-myo-inositol 3-monophosphate in the system. inositol-3-phosphate synthase;inositol-1-phosphate synthase;1L-inositol 1-phosphate synthase;myo-inositol-3-monophosphate synthase (EC 5.5.1.4), encoded by NP_810439.1.

tetrahydrofolate salvage from 5,10-methenyltetrahydrofolate
- 5-10-METHENYL-THF-GLU-N + H2O <=> FORMYL-THF-GLU-N + H+ in the system. methenyl tetrahydrofolate cyclohydrolase;methenyltetrahydrofolate cyclohydrolase;5,10-methenyltetrahydrofolate 5-hydrolase (decyclizing);5,10-methenyl-tetrahydropteroyl-[gamma-Glu] 5-hydrolase (decyclizing) (EC 3.5.4.9), encoded by NP_810520.1 or NP_811603.1.

heparan sulfate degradation
- 4-deoxy-beta-L-erythro-hex-4-enopyranuronosyl-(1,4)-D-N-sulfoglucosamine + H2O => 4-deoxy-L-threo-hex-4-enopyranuronate + N-sulfo-D-glucosamine in the system. 4-deoxy-beta-L-erythro-hex-4-enopyranuronosyl-(1,4)-D-N-sulfoglucosamine hydrolase (EC 3.2.1.56), encoded by NP_809059.1 or NP_811825.1 or NP_812260.1 or NP_813569.1. PMID 4730325.

ulvan degradation
- 4-deoxy-L-threo-hex-4-enopyranosiduronate-alpha-L-rhamnopyranose 3-sulfate + H2O => 4-deoxy-L-threo-hex-4-enopyranuronate + Rha3S in the system. oligo-ulvan beta-glucuronyl hydrolase, encoded by NP_811833.1 or NP_811875.1 or NP_812598.1 or NP_813085.1. PMID 24407291.

heparin degradation
- 4-deoxy-beta-L-erythro-hex-4-enopyranuronosyl-(1,4)-D-N-sulfoglucosamine 6-O-sulfate + H2O => 4-deoxy-L-threo-hex-4-enopyranuronate + N,6-O-disulfo-D-glucosamine in the system. 4-deoxy-beta-L-erythro-hex-4-enopyranuronosyl-(1,4)-D-N-sulfoglucosamine 6-O-sulfate hydrolase (EC 3.2.1.56), encoded by NP_809059.1 or NP_811825.1 or NP_812260.1 or NP_813569.1. PMID 4730325.

D-mannose degradation
- D-mannose-6-phosphate <=> beta-D-fructofuranose 6-phosphate in the system. phosphomannose isomerase;mannose-6-phosphate isomerase (EC 5.3.1.8), encoded by NP_809471.1.

mannitol biosynthesis
- D-mannose-6-phosphate <=> beta-D-fructofuranose 6-phosphate in the system. phosphomannose isomerase;mannose-6-phosphate isomerase (EC 5.3.1.8), encoded by NP_809471.1.

mannitol degradation II
- D-mannose-6-phosphate <=> beta-D-fructofuranose 6-phosphate in the system. phosphomannose isomerase;mannose-6-phosphate isomerase (EC 5.3.1.8), encoded by NP_809471.1.

L-lysine degradation II (L-pipecolate pathway)
- 1-piperideine 6-carboxylate + NADPH + 2 H+ => L-pipecolate + NADP+ in the system. 1-piperideine 6-carboxylate reductase;tetrahydropiperidine-2-carboxylate reductase;L-piperideine 6-carboxylate reductase, encoded by NP_810815.1. PMID 24431009.

apicidin F biosynthesis
- 1-piperideine 6-carboxylate + NADPH + 2 H+ => L-pipecolate + NADP+ in the system. 1-piperideine 6-carboxylate reductase;tetrahydropiperidine-2-carboxylate reductase;L-piperideine 6-carboxylate reductase, encoded by NP_810815.1. PMID 24431009.

apicidin biosynthesis
- 1-piperideine 6-carboxylate + NADPH + 2 H+ => L-pipecolate + NADP+ in the system. 1-piperideine 6-carboxylate reductase;tetrahydropiperidine-2-carboxylate reductase;L-piperideine 6-carboxylate reductase, encoded by NP_810815.1. PMID 24431009.